A KEGG organism pathway
Organism: Nonlabens sp. MIC269 (Prokaryotes > Bacteria > Bacteroidota > Nonlabens)
Genes are placed on KEGG's reference pathway by orthology. The organism may not use every step.

Reactions
* L-Aspartate => 4-Phospho-L-aspartate. ATP + L-Aspartate <=> ADP + 4-Phospho-L-aspartate (R00480, EC 2.7.2.4). Catalysed by aspartate kinase: AAT17_02930, AAT17_06125.
* Pyruvate + L-Aspartate 4-semialdehyde => (2S,4S)-4-Hydroxy-2,3,4,5-tetrahydrodipicolinate. L-Aspartate 4-semialdehyde + Pyruvate <=> (2S,4S)-4-Hydroxy-2,3,4,5-tetrahydrodipicolinate + H2O (R10147, EC 4.3.3.7). Catalysed by 4-hydroxy-tetrahydrodipicolinate synthase: AAT17_11770.
* (2S,4S)-4-Hydroxy-2,3,4,5-tetrahydrodipicolinate => 2,3,4,5-Tetrahydrodipicolinate. 2,3,4,5-Tetrahydrodipicolinate + NAD+ + H2O <=> (2S,4S)-4-Hydroxy-2,3,4,5-tetrahydrodipicolinate + NADH + H+ (R04198, EC 1.17.1.8). Catalysed by 4-hydroxy-tetrahydrodipicolinate reductase: AAT17_01335.
* (2S,4S)-4-Hydroxy-2,3,4,5-tetrahydrodipicolinate => 2,3,4,5-Tetrahydrodipicolinate. 2,3,4,5-Tetrahydrodipicolinate + NADP+ + H2O <=> (2S,4S)-4-Hydroxy-2,3,4,5-tetrahydrodipicolinate + NADPH + H+ (R04199, EC 1.17.1.8). Catalysed by 4-hydroxy-tetrahydrodipicolinate reductase: AAT17_01335.

Other genes on the map
* AAT17_06915: aspartate-semialdehyde dehydrogenase [K00133; EC 1.2.1.11]

Name of this pathway: Monobactam biosynthesis - Nonlabens sp. MIC269
KEGG pathway nom00261
Class: Metabolism > Biosynthesis of other secondary metabolites
